FUCDEGRA-NP in an organism or community that the file does not name
Subsystem of GCA_025148125.1 (dienerlab/2026_strain_course), a genome-scale metabolic model of an organism or community that the file does not name. It holds 4 reactions and 2 genes.

reaction | equation | compartment | EC | gene rule | PMID
1,2-Ethanediol:NAD+ oxidoreductase | NAD + 1,2-Ethanediol <-> H+ + NADH + Glycolaldehyde | cytosol | 1.1.1.77 | CP102267_1_157 or CP102267_1_3132 | -
Propane-1,2-diol:NAD+ oxidoreductase | NAD + 1,2-Propanediol <-> H+ + NADH + L-Lactaldehyde | cytosol | 1.1.1.77 | CP102267_1_157 or CP102267_1_3132 | -
(S)-Propane-1,2-diol:NAD+ oxidoreductase | NAD + (2S)-propane-1,2-diol <-> H+ + NADH + L-Lactaldehyde | cytosol | 1.1.1.77 | CP102267_1_157 or CP102267_1_3132 | -
(R)-Propane-1,2-diol:NAD+ oxidoreductase | NAD + (R)-1,2-Propanediol <-> H+ + NADH + D-Lactaldehyde | cytosol | 1.1.1.77 | CP102267_1_157 or CP102267_1_3132 | -